Glycolysis / Gluconeogenesis in Methanobrevibacter smithii ATCC 35061
Subsystem of Methanobrevibacter_smithii_ATCC_35061_SEED_model (Waschina/gapseqEval), a genome-scale metabolic model of Methanobrevibacter smithii ATCC 35061. It holds 9 reactions and 7 genes.
The model file names no subsystems; reactions are grouped by the subsystem or pathway that their identifiers have in BiGG, VMH, KEGG or MetaCyc, so a group may be only a fragment of its pathway.

reaction | equation | compartment | EC | gene rule | PMID
rxn00519_c0: ITP oxaloacetate carboxy lyase adding ITP phosphoenolpyruvate forming | Oxaloacetate + ITP <=> CO2 + Phosphoenolpyruvate + IDP | cytosol_0 | 4.1.1.32 | fig|420247.28.peg.1048 | -
rxn00459_c0: 2 phospho D glycerate hydro lyase phosphoenolpyruvate forming | 2-Phospho-D-glycerate <=> H2O + Phosphoenolpyruvate | cytosol_0 | 4.2.1.11 | fig|420247.28.peg.1428 | -
rxn00305_c0: GTP oxaloacetate carboxy lyase adding GTPphosphoenolpyruvate forming | Oxaloacetate + GTP => CO2 + GDP + Phosphoenolpyruvate | cytosol_0 | 4.1.1.32 | fig|420247.28.peg.1048 | -
rxn00747_c0: D glyceraldehyde 3 phosphate aldose ketose isomerase | Glyceraldehyde3-phosphate <=> Glycerone-phosphate | cytosol_0 | 5.3.1.1 | fig|420247.28.peg.915 | -
rxn01100_c0: ATP:3-phospho-D-glycerate 1-phosphotransferase | ATP + 3-Phosphoglycerate <=> ADP + 1,3-Bisphospho-D-glycerate | cytosol_0 | 2.7.2.3 | fig|420247.28.peg.914 | -
rxn01216_c0: 3 phospho D glycerate 1 2 phosphomutase | H+ + 1,3-Bisphospho-D-glycerate <=> DPG | cytosol_0 | 5.4.2.1, 5.4.2.4 | fig|420247.28.peg.645 | -
rxn00011_c0: pyruvate thiamin diphosphate acetaldehydetransferase decarboxylating | Pyruvate + TPP + H+ => CO2 + 2-Hydroxyethyl-ThPP | cytosol_0 | 1.2.4.1, 2.2.1.6, 4.1.1.1 | fig|420247.28.peg.1223 and fig|420247.28.peg.1224 | -
rxn00704_c0: alpha-D-Glucose 1-phosphate 1,6-phosphomutase | Glucose-1-phosphate <=> D-glucose-6-phosphate | cytosol_0 | 5.4.2.2, 5.4.2.5 | fig|420247.28.peg.645 | -
rxn00175_c0: Acetate:CoA ligase (AMP-forming) | CoA + ATP + Acetate => H+ + PPi + Acetyl-CoA + AMP | cytosol_0 | 6.2.1.1 | unknown gene | -

Genes: fig|420247.28.peg.1048, fig|420247.28.peg.915, fig|420247.28.peg.914, fig|420247.28.peg.1223, fig|420247.28.peg.1224, fig|420247.28.peg.1428, fig|420247.28.peg.645